NAD Metabolism in an organism or community that the file does not name
Subsystem of 0349f526-7816-4a7d-9967-1f75dd9ff00a (blhansen/GEM_method_review), a genome-scale metabolic model of an organism or community that the file does not name. It holds 10 reactions and 7 genes.
The model file names no subsystems; reactions are grouped by the subsystem or pathway that their identifiers have in BiGG, VMH, KEGG or MetaCyc, so a group may be only a fragment of its pathway.

reaction | equation | compartment | EC | gene rule | PMID
NADS2: NAD synthase (glutamine-hydrolysing) | ATP(4-) + deamido-NAD(+) + L-glutamine + H2O → AMP(2-) + L-glutamate(1-) + H+ + NAD(1-) + diphosphate(3-) | cytoplasm | 6.3.5.1 | HGNC:29832 | -
r0584: Deamino-NAD+ nucleotidohydrolase Nicotinate and nicotinamide metabolism EC:3.6.1.9 | deamido-NAD(+) + H2O ⇌ AMP(2-) + 2 H+ + nicotinate D-ribonucleotide(2-) | cytoplasm | - | - | -
r0391: Nicotinate D-ribonucleotide:pyrophosphate phosphoribosyltransferase Nicotinate and nicotinamide metabolism EC:2.4.2.11 | nicotinate D-ribonucleotide(2-) + diphosphate(3-) ⇌ H+ + nicotinic acid + 5-O-phosphonato-alpha-D-ribofuranosyl diphosphate(5-) | cytoplasm | - | HGNC:30450 or HGNC:9755 | -
NP1: nucleotide phosphatase | H+ + nicotinic acid + alpha-D-ribose 1-phosphate(2-) → D-ribosylnicotinate + phosphate | cytoplasm | 2.4.2.1 | HGNC:7892 | -
NICRNS: Nicotinate D-ribonucleotide synthase (ATP) | ATP(4-) + D-ribosylnicotinate → ADP(3-) + H+ + nicotinate D-ribonucleotide(2-) | cytoplasm | 2.7.1.173 | - | -
r0527: Nicotinamide-D-ribonucleotide amidohydrolase Nicotinate and nicotinamide metabolism EC:3.5.1.42 | H2O + NMN(-) ⇌ ammonium + nicotinate D-ribonucleotide(2-) | cytoplasm | - | - | -
NMNS: NMN synthetase | H+ + nicotinamide + 5-O-phosphonato-alpha-D-ribofuranosyl diphosphate(5-) → NMN(-) + diphosphate(3-) | cytoplasm | 2.4.2.12 | HGNC:30092 | -
NMNATn: nicotinamide-nucleotide adenylyltransferase | ATP(4-) + H+ + NMN(-) → NAD(1-) + diphosphate(3-) | nucleus | 2.7.7.1, 2.7.7.18 | HGNC:17877 | -
PNP: purine-nucleoside phosphorylase | phosphate + N-ribosylnicotinamide ⇌ H+ + nicotinamide + alpha-D-ribose 1-phosphate(2-) | cytoplasm | 2.4.2, 2.4.2.1 | HGNC:7892 | -
NNMT: Nicotinamide N-methyltransferase | S-adenosyl-L-methionine + nicotinamide → 1-methylnicotinamide + S-adenosyl-L-homocysteine | cytoplasm | 2.1.1.1 | HGNC:7861 | -

Genes: HGNC:29832, HGNC:17877, HGNC:30092, HGNC:7861, HGNC:7892, HGNC:30450, HGNC:9755